A KEGG organism pathway
Organism: Providencia stuartii 2017-45-35 (Prokaryotes > Bacteria > Enterobacteria > Providencia)
Derived from the reference map by orthology, which does not show that the pathway is active here.

Reactions
- di-trans,poly-cis-Undecaprenyl diphosphate => di-trans,poly-cis-Undecaprenyl phosphate. di-trans,poly-cis-Undecaprenyl diphosphate + H2O <=> di-trans,poly-cis-Undecaprenyl phosphate + Orthophosphate (R05627, EC 3.6.1.27). Catalysed by undecaprenyl-diphosphatase: ybjG (OI982_06415).
- UDP-N-acetyl-D-glucosamine + di-trans,poly-cis-Undecaprenyl phosphate => N-Acetyl-alpha-D-glucosaminyl-diphospho-ditrans,octacis-undecaprenol. UDP-N-acetyl-D-glucosamine + di-trans,poly-cis-Undecaprenyl phosphate <=> N-Acetyl-alpha-D-glucosaminyl-diphospho-ditrans,octacis-undecaprenol + UMP (R12859, EC 2.7.8.33). Catalysed by UDP-GlcNAc:undecaprenyl-phosphate/decaprenyl-phosphate GlcNAc-1-phosphate transferase: wecA (OI982_11520).

The pathway described above: Teichoic acid biosynthesis - Providencia stuartii 2017-45-35
KEGG pathway ptha00552
Class: Metabolism > Glycan biosynthesis and metabolism
